YL31 (AGStecher/OMM12-Resource): ethanol degradation IV
Organism: Flavonifractor plautii
32 reactions and 2 genes.

- 2 H2O2 -> 2 H2O + O2 in the cytosol. hydrogen-peroxide:hydrogen-peroxide oxidoreductase (EC 1.11.1.6, 1.11.1.21), encoded by QQR05369_1. KEGG R00009; MetaNetX MNXR96455.
- H2O + NADP + 2,5-Dioxopentanoate <-> 2 H+ + 2-Oxoglutarate + NADPH in the cytosol. 2,5-dioxopentanoate:NADP+ 5-oxidoreductase (EC 1.2.1.3, 1.1.1.70), encoded by QQR07692_1. KEGG R00264; MetaNetX MNXR106443.
- H2O2 + Methanol -> 2 H2O + Formaldehyde in the cytosol. methanol:hydrogen-peroxide oxidoreductase (EC 1.11.1.6, 1.11.1.21), encoded by QQR05369_1. KEGG R00602; MetaNetX MNXR103159.
- H2O + NAD + Acetaldehyde -> 2 H+ + NADH + Acetate in the cytosol. Acetaldehyde:NAD+ oxidoreductase (EC 1.2.1.3, 1.1.1.70), encoded by QQR07692_1. KEGG R00710; MetaNetX MNXR95749.
- ATP + CoA + Acetate -> PPi + H+ + AMP + Acetyl-CoA in the cytosol. Acetate:CoA ligase (AMP-forming) (EC 6.2.1.1), no gene assigned. KEGG R00235; MetaNetX MNXR95413.
- ATP + Acetate -> PPi + Acetyl adenylate in the cytosol. ATP:acetate adenylyltransferase (EC 6.2.1.1), no gene assigned. KEGG R00316; MetaNetX MNXR105307.
- CoA + Acetyl adenylate -> H+ + AMP + Acetyl-CoA in the cytosol. acetyl adenylate:CoA acetyltransferase (EC 6.2.1.1), no gene assigned. KEGG R00236; MetaNetX MNXR105304.
- 2 H+ + NADH + beta-Alanine <-> H2O + NAD + 3-Aminopropanal in the cytosol. 3-aminopropanal:NAD+ oxidoreductase (EC 1.2.1.3, 1.1.1.70), encoded by QQR07692_1. KEGG R00904; MetaNetX MNXR95748.
- H2O + NAD + D-Glyceraldehyde -> 2 H+ + NADH + Glycerate in the cytosol. D-Glyceraldehyde:NAD+ oxidoreductase (EC 1.2.1.3, 1.1.1.70), encoded by QQR07692_1. KEGG R01752; MetaNetX MNXR100310.
- H2O + NADP + 4-Aminobutanal -> 2 H+ + NADPH + GABA in the cytosol. 4-Aminobutyraldehyde:NAD+ oxidoreductase (EC 1.2.1.3, 1.1.1.70), encoded by QQR07692_1. KEGG R01986; MetaNetX MNXR94991.
- H2O + NAD + 4-Aminobutanal -> 2 H+ + NADH + GABA in the cytosol. 4-aminobutanal:NAD+ 1-oxidoreductase (EC 1.2.1.3, 1.1.1.70), encoded by QQR07692_1. KEGG R02549; MetaNetX MNXR95191.
- 3 O2 + 2 3-Hydroxyanthranilate -> 3 H2O2 + Cinnavalininate in the cytosol. Hydorogen-peroxide:hydrogen-peroxide oxidoreductase (EC 1.11.1.6), encoded by QQR05369_1.
- H2O + NAD + Indoleacetaldehyde <-> 2 H+ + NADH + Indoleacetate in the cytosol. Indole-3-acetaldehyde:NAD+ oxidoreductase (EC 1.2.1.3, 1.1.1.70), encoded by QQR07692_1. KEGG R02678; MetaNetX MNXR95744.
- H2O + NAD + 2-Propyn-1-al <-> 2 H+ + NADH + Propynoate in the cytosol. 2-Propyn-1-al:NAD+ oxidoreductase (EC 1.2.1.3, 1.1.1.70), encoded by QQR07692_1. KEGG R02940; MetaNetX MNXR107839.
- 2 H2O + NAD + Glucurone -> 3 H+ + NADH + D-Glucarate in the cytosol. D-Glucuronolactone:NAD+ oxidoreductase (EC 1.2.1.3, 1.1.1.70), encoded by QQR07692_1. KEGG R02957; MetaNetX MNXR95753.
- H2O + NAD + 4-Trimethylammoniobutanal <-> 2 H+ + NADH + gamma-butyrobetaine in the cytosol. 4-Trimethylammoniobutanal:NAD+ 1-oxidoreductase (EC 1.2.1.3, 1.1.1.70), encoded by QQR07692_1. KEGG R03283; MetaNetX MNXR108074.
- H2O + NAD + Protocatechuatealdehyde <-> 2 H+ + NADH + Homoprotocatechuate in the cytosol. 3,4-Dihydroxyphenylacetaldehyde:NAD+ oxidoreductase (EC 1.2.1.3, 1.1.1.70), encoded by QQR07692_1. KEGG R03300; MetaNetX MNXR94831.
- H2O + NAD + 3-Oxo-2-methylpropanoate <-> 2 H+ + NADH + Methylmalonate in the cytosol. (S)-Methylmalonate semialdehyde:NAD+ oxidoreductase (EC 1.2.1.3, 1.1.1.70), encoded by QQR07692_1.
- H2O + NAD + Imidazole acetaldehyde <-> 2 H+ + NADH + 4-Imidazoleacetate in the cytosol. Imidazole acetaldehyde:NAD+ oxidoreductase (EC 1.2.1.3, 1.1.1.70), encoded by QQR07692_1. KEGG R04065; MetaNetX MNXR95745.
- H2O + NAD + 3alpha,7alpha-Dihydroxy-5beta-cholestan-26-al <-> 2 H+ + NADH + 3alpha,7alpha-Dihydroxy-5beta-cholestanate in the cytosol. 3alpha,7alpha-Dihydroxy-5beta-cholestan-26-al:NAD+ oxidoreductase (EC 1.2.1.3, 1.1.1.70), encoded by QQR07692_1. KEGG R04506; MetaNetX MNXR108934.
- H2O + NAD + 3,4-Dihydroxymandelaldehyde <-> 2 H+ + NADH + Dihydroxymandelic acid in the cytosol. 3,4-Dihydroxymandelaldehyde:NAD+ oxidoreductase (EC 1.2.1.3, 1.1.1.70), encoded by QQR07692_1. KEGG R04882; MetaNetX MNXR109188.
- H2O + NAD + 3-Methoxy-4-hydroxyphenylglycolaldehyde <-> 2 H+ + NADH + Vanillylmandelic acid in the cytosol. 3-Methoxy-4-hydroxyphenylglycolaldehyde:NAD+ oxidoreductase (EC 1.2.1.3, 1.1.1.70), encoded by QQR07692_1. KEGG R04891; MetaNetX MNXR109196.
- H2O + NAD + 5-Hydroxyindoleacetaldehyde <-> 2 H+ + NADH + 5-Hydroxyindoleacetate in the cytosol. 5-Hydroxyindoleacetaldehyde:NAD+ oxidoreductase (EC 1.2.1.3, 1.1.1.70), encoded by QQR07692_1. KEGG R04903; MetaNetX MNXR109205.
- H2O + NAD + N4-Acetylaminobutanal <-> 2 H+ + NADH + 4-Acetamidobutanoate in the cytosol. N4-Acetylaminobutanal:NAD+ oxidoreductase (EC 1.2.1.3, 1.1.1.70), encoded by QQR07692_1. KEGG R05050; MetaNetX MNXR101805.
- H2O + NAD + 2-Chloroethanal <-> 2 H+ + NADH + Chloroacetic acid in the cytosol. Chloroacetaldehyde:NAD+ oxidoreductase (EC 1.2.1.3, 1.1.1.70), encoded by QQR07692_1. KEGG R05286; MetaNetX MNXR109457.
- H2O + NAD + Perillaldehyde <-> 2 H+ + NADH + Perillic acid in the cytosol. Aldehyde:NAD+ oxidoreductase (EC 1.2.1.3, 1.1.1.70), encoded by QQR07692_1. KEGG R06366; MetaNetX MNXR110183.
- H2O + NAD + octanal <-> 2 H+ + NADH + octanoate in the cytosol. 1-octanal dehydrogenase (NAD+) (EC 1.2.1.3, 1.1.1.70), encoded by QQR07692_1. MetaNetX MNXR95760.
- H2O + NAD + 1-Octanal <-> 2 H+ + NADH + octanoate in the cytosol. fatty aldehyde dehydrogenase (EC 1.2.1.3, 1.1.1.70), encoded by QQR07692_1.
- 4 O2 + 2 3-Hydroxyanthranilate -> 2 H+ + 2 H2O2 + 2 O2- + Cinnavalininate in the cytosol. Hydorogen-peroxide:hydrogen-peroxide oxidoreductase (EC 1.11.1.6, 1.11.1.21), encoded by QQR05369_1.
- H2O + NADP + Acetaldehyde -> 2 H+ + NADPH + Acetate in the cytosol. aldehyde dehydrogenase, putative / antiquitin, putative (EC 1.2.1.3, 1.1.1.70), encoded by QQR07692_1.
- H2O + NAD + 3-Butyn-1-al <-> 2 H+ + NADH + 3-Butynoate in the cytosol. 3-Butyn-1-al:NAD+ oxidoreductase (EC 1.2.1.3, 1.1.1.70), encoded by QQR07692_1.
- H2O + NAD + 2-Oxopropanal -> 2 H+ + Pyruvate + NADH in the cytosol. ALDEHYDE DEHYDROGENASE (EC 1.2.1.3, 1.1.1.70), encoded by QQR07692_1.